One subsystem of Nitrosomonas_0 (cgj-tang/MAMBO_MCMC_run), a genome-scale metabolic model of Nitrosomonas europaea ATCC 19718: 10 reactions and 6 genes.
The model file names no subsystems; reactions are grouped by the subsystem or pathway that their identifiers have in BiGG, VMH, KEGG or MetaCyc, so a group may be only a fragment of its pathway.

1. D-erythrose 4-phosphate:NAD+ oxidoreductase, EC 1.2.1.72
   H2O + NAD + D-Erythrose4-phosphate -> NADH + 2 H+ + 4-Phosphoerythronate  (cytosol_0)
   Genes: fig|228410.6.peg.365

2. NAD-dependent threonine 4-phosphate dehydrogenase, EC 1.1.1.262
   NAD + 4-(Phosphonooxy)-threonine <-> NADH + H+ + 2-Amino-3-oxo-4-phosphonooxybutyrate  (cytosol_0)
   Genes: (fig|228410.6.peg.992) or (fig|228410.6.peg.992)

3. rxn05116
   H+ + 2-Amino-3-oxo-4-phosphonooxybutyrate -> CO2 + 3-Amino-2-oxopropyl phosphate  (cytosol_0)
   Genes: fig|228410.6.peg.992

4. pyridoxine 5'-phosphate synthase, EC 2.6.99.2
   1-deoxy-D-xylulose5-phosphate + 3-Amino-2-oxopropyl phosphate -> 2 H2O + Phosphate + H+ + Pyridoxine phosphate  (cytosol_0)
   Genes: fig|228410.6.peg.2602

5. ATP pyridoxine 5 phosphotransferase, EC 2.7.1.-, 2.7.1.35
   ATP + Pyridoxol <-> ADP + H+ + Pyridoxine phosphate  (cytosol_0)
   Genes: fig|228410.6.peg.1652

6. ATP:pyridoxal 5'-phosphotransferase, EC 2.7.1.35
   ATP + Pyridoxal <-> ADP + Pyridoxal phosphate + H+  (cytosol_0)
   Genes: fig|228410.6.peg.1652

7. O-Phospho-4-hydroxy-L-threonine phospho-lyase (adding water), EC 4.2.3.1
   H2O + 4-(Phosphonooxy)-threonine -> Phosphate + 4-Hydroxy-L-threonine  (cytosol_0)
   Genes: fig|228410.6.peg.2651

8. ATP:pyridoxal 5'-phosphotransferase, EC 2.7.1.35
   ATP + PM <-> ADP + H+ + Pyridoxamine phosphate  (cytosol_0)
   Genes: fig|228410.6.peg.1652

9. O-Phospho-4-hydroxy-L-threonine:2-oxoglutarate aminotransferase, EC 2.6.1.52
   2-Oxoglutarate + 4-(Phosphonooxy)-threonine <-> L-Glutamate + 2-Oxo-3-hydroxy-4-phosphobutanoate  (cytosol_0)
   Genes: fig|228410.6.peg.371

10. Pyridoxal 5 phosphate synthase
   L-Glutamine + Glyceraldehyde3-phosphate + D-Ribulose5-phosphate -> 3 H2O + Phosphate + Pyridoxal phosphate + L-Glutamate + H+  (cytosol_0)
   Genes: unknown gene

Subsystem: Vitamin B6 metabolism